Cardiolipin Biosynthesis CL(i-12:0/i-12:0/i-18:0/23:0) (SMP0376507)

Organism: Homo sapiens
Category: Metabolite Pathway / Metabolic

Reactions among these elements
1. Dihydroxyacetone phosphate + NADH => Glycerol 3-phosphate + NAD; catalysed by Glycerol-3-phosphate dehydrogenase [NAD(+)], cytoplasmic (GPD1)
2. Isododecanoyl-CoA + Glycerol 3-phosphate => Coenzyme A + LysoPA(i-12:0/0:0); catalysed by Glycerol-3-phosphate acyltransferase (GPAM)
3. LysoPA(i-12:0/0:0) + Isododecanoyl-CoA => PA(i-12:0/i-12:0) + Coenzyme A; catalysed by 1-Acyl-sn-glycerol-3-phosphate acyltransferase epsilon (AGPAT5)
4. Cytidine triphosphate + PA(i-12:0/i-12:0) => Pyrophosphate + CDP-DG(i-12:0/i-12:0); catalysed by Phosphatidate cytidylyltransferase 2 (CDS2)
5. CDP-DG(i-12:0/i-12:0) + Glycerol 3-phosphate => PGP(i-12:0/i-12:0) + Cytidine monophosphate; catalysed by CDP-diacylglycerol--glycerol-3-phosphate 3-phosphatidyltransferase, mitochondrial (PGS1)

Proteins
Glycerol-3-phosphate dehydrogenase [NAD(+)], cytoplasmic (GPD1, P21695); 1-Acyl-sn-glycerol-3-phosphate acyltransferase epsilon (AGPAT5, Q9NUQ2); Phosphatidate cytidylyltransferase 2 (CDS2, O95674); CDP-diacylglycerol--glycerol-3-phosphate 3-phosphatidyltransferase, mitochondrial (PGS1, Q32NB8); Phosphatidylglycerophosphatase and protein-tyrosine phosphatase 1 (PTPMT1, Q8WUK0); Cardiolipin synthase (CRLS1, Q9UJA2); Glycerol-3-phosphate acyltransferase

Genes in the diagram
GPAM

Metabolites
CDP-DG(i-12:0/i-12:0); Coenzyme A; Cytidine monophosphate; Cytidine triphosphate; Dihydroxyacetone phosphate; Glycerol 3-phosphate; Hydrogen Ion; Isododecanoyl-CoA; LysoPA(i-12:0/0:0); NAD; NADH; PA(i-12:0/i-12:0); PG(16:0/16:0); PGP(i-12:0/i-12:0); Phosphate; Pyrophosphate; Water

Summary
Cardiolipin (CL) is an important component of the inner mitochondrial membrane where it constitutes about 20% of the total lipid composition. It is essential for the optimal function of numerous enzymes that are involved in mitochondrial energy metabolism (Wikipedia). Cardiolipin biosynthesis occurs mainly in the mitochondria, but there also exists an alternative synthesis route for CDP-diacylglycerol that takes place in the endoplasmic reticulum. This second route may supplement this pathway. All membrane-localized enzymes are coloured dark green in the image. First, dihydroxyacetone phosphate (or glycerone phosphate) from glycolysis is used by the cytosolic enzyme glycerol-3-phosphate dehydrogenase [NAD(+)] to synthesize sn-glycerol 3-phosphate. Second, the mitochondrial outer membrane enzyme glycerol-3-phosphate acyltransferase esterifies an acyl-group to the sn-1 position of sn-glycerol 3-phosphate to form 1-acyl-sn-glycerol 3-phosphate (lysophosphatidic acid or LPA). Third, the enzyme 1-acyl-sn-glycerol-3-phosphate acyltransferase converts LPA into phosphatidic acid (PA or 1,2-diacyl-sn-glycerol 3-phosphate) by esterifying an acyl-group to the sn-2 position of the glycerol backbone. PA is then transferred to the inner mitochondrial membrane to continue cardiolipin synthesis. Fourth, magnesium-dependent phosphatidate cytidylyltransferase catalyzes the conversion of PA into CDP-diacylglycerol. Fifth, CDP-diacylglycerol--glycerol-3-phosphate 3-phosphatidyltransferase synthesizes phosphatidylglycerophosphate (PGP). Sixth, phosphatidylglycerophosphatase and protein-tyrosine phosphatase dephosphorylates PGP to form phosphatidylglycerol (PG). Last, cardiolipin synthase catalyzes the synthesis of cardiolipin by transferring a phosphatidyl group from a second CDP-diacylglycerol to PG. It requires a divalent metal cation cofactor.

References
PMID 16678169, PMID 21173190, PMID 22409430, PMID 16460752, PMID 24549054, PMID 7772607, PMID 14702039, PMID 17974005